# Folate biosynthesis - Yersinia pestis Antiqua (biovar Antiqua)
KEGG pathway ypa00790
Organism: Yersinia pestis Antiqua (biovar Antiqua) (Prokaryotes > Bacteria > Enterobacteria > Yersinia)
Genes are placed on KEGG's reference pathway by orthology. The organism may not use every step.
Class: Metabolism > Metabolism of cofactors and vitamins

Tetrahydrofolate biosynthesis, GTP => THF (module M00126, complete in this genome):
(1) GTP => Formamidopyrimidine nucleoside triphosphate. GTP + H2O <=> Formamidopyrimidine nucleoside triphosphate (R00428, EC 3.5.4.16). Catalysed by GTP cyclohydrolase IA: YPA_0800.
(2) Formamidopyrimidine nucleoside triphosphate => 2,5-Diaminopyrimidine nucleoside triphosphate. Formamidopyrimidine nucleoside triphosphate + H2O <=> 2,5-Diaminopyrimidine nucleoside triphosphate + Formate (R05046, EC 3.5.4.16). Catalysed by GTP cyclohydrolase IA: YPA_0800.
(3) 2,5-Diaminopyrimidine nucleoside triphosphate <=> 2,5-Diamino-6-(5'-triphosphoryl-3',4'-trihydroxy-2'-oxopentyl)-amino-4-oxopyrimidine (R05048, EC 3.5.4.16). Catalysed by GTP cyclohydrolase IA: YPA_0800.
(4) 2,5-Diamino-6-(5'-triphosphoryl-3',4'-trihydroxy-2'-oxopentyl)-amino-4-oxopyrimidine => 7,8-Dihydroneopterin 3'-triphosphate. 7,8-Dihydroneopterin 3'-triphosphate + H2O <=> 2,5-Diamino-6-(5'-triphosphoryl-3',4'-trihydroxy-2'-oxopentyl)-amino-4-oxopyrimidine (R04639, EC 3.5.4.16). Catalysed by GTP cyclohydrolase IA: YPA_0800.
(5) 7,8-Dihydroneopterin 3'-triphosphate => Dihydroneopterin phosphate. 7,8-Dihydroneopterin 3'-triphosphate + H2O <=> Dihydroneopterin phosphate + Diphosphate (R04638, EC 3.6.1.67). Catalysed by dihydroneopterin triphosphate diphosphatase: YPA_1436.
(6) Dihydroneopterin phosphate => 7,8-Dihydroneopterin. Reaction R04621. No gene is listed for this step.
* Alternative to steps 5-6: 7,8-Dihydroneopterin 3'-triphosphate => 7,8-Dihydroneopterin. 7,8-Dihydroneopterin 3'-triphosphate + 3 H2O <=> 7,8-Dihydroneopterin + 3 Orthophosphate (R04620, EC 3.1.3.1). Catalysed by alkaline phosphatase: YPA_1647.
(7) 7,8-Dihydroneopterin => 6-(Hydroxymethyl)-7,8-dihydropterin. 7,8-Dihydroneopterin <=> Glycolaldehyde + 6-(Hydroxymethyl)-7,8-dihydropterin (R03504, EC 4.1.2.25). Catalysed by 7,8-dihydroneopterin aldolase/epimerase/oxygenase: YPA_3142.
(8) 6-(Hydroxymethyl)-7,8-dihydropterin => 6-Hydroxymethyl-7,8-dihydropterin diphosphate. ATP + 6-(Hydroxymethyl)-7,8-dihydropterin <=> AMP + 6-Hydroxymethyl-7,8-dihydropterin diphosphate (R03503, EC 2.7.6.3). Catalysed by 2-amino-4-hydroxy-6-hydroxymethyldihydropteridine diphosphokinase: YPA_2901.
(9) From the product of step 7: 6-(Hydroxymethyl)-7,8-dihydropterin => Dihydropteroate. 6-(Hydroxymethyl)-7,8-dihydropterin + 4-Aminobenzoate <=> Dihydropteroate + H2O (R03066, EC 2.5.1.15). Catalysed by dihydropteroate synthase: YPA_0051.
(10) From the product of step 8: 6-Hydroxymethyl-7,8-dihydropterin diphosphate => Dihydropteroate. 6-Hydroxymethyl-7,8-dihydropterin diphosphate + 4-Aminobenzoate <=> Diphosphate + Dihydropteroate (R03067, EC 2.5.1.15). Catalysed by dihydropteroate synthase: YPA_0051.
(11) Dihydropteroate => Dihydrofolate. ATP + Dihydropteroate + L-Glutamate <=> ADP + Orthophosphate + Dihydrofolate (R02237, EC 6.3.2.12, 6.3.2.17). Catalysed by dihydrofolate synthase / folylpolyglutamate synthase: YPA_2075.
(12) Dihydrofolate <=> Tetrahydrofolate. Tetrahydrofolate + NAD+ <=> Dihydrofolate + NADH + H+ (R00936, EC 1.5.1.3). Catalysed by dihydrofolate reductase: YPA_4079. Alternatively: Tetrahydrofolate + NADP+ <=> Dihydrofolate + NADPH + H+ (R00939, EC 1.5.1.3). Catalysed by dihydrofolate reductase: YPA_4079.

PreQ1 biosynthesis, GTP => 7-Aminomethyl-7-deazaguanine (module M00988, complete in this genome):
(1) GTP => Formamidopyrimidine nucleoside triphosphate. Reaction R00428 (YPA_0800), as in step 1 of module M00126.
(2) Formamidopyrimidine nucleoside triphosphate => 2,5-Diaminopyrimidine nucleoside triphosphate. Reaction R05046 (YPA_0800), as in step 2 of module M00126.
(3) 2,5-Diaminopyrimidine nucleoside triphosphate => 2,5-Diamino-6-(5'-triphosphoryl-3',4'-trihydroxy-2'-oxopentyl)-amino-4-oxopyrimidine. Reaction R05048 (YPA_0800), as in step 3 of module M00126.
(4) 2,5-Diamino-6-(5'-triphosphoryl-3',4'-trihydroxy-2'-oxopentyl)-amino-4-oxopyrimidine => 7,8-Dihydroneopterin 3'-triphosphate. Reaction R04639 (YPA_0800), as in step 4 of module M00126.
(5) 7,8-Dihydroneopterin 3'-triphosphate => 6-Carboxy-5,6,7,8-tetrahydropterin. 7,8-Dihydroneopterin 3'-triphosphate + H2O <=> 6-Carboxy-5,6,7,8-tetrahydropterin + Acetaldehyde + Triphosphate (R09959, EC 4.1.2.50). Catalysed by 6-pyruvoyltetrahydropterin/6-carboxytetrahydropterin synthase: YPA_2871.
(6) 6-Carboxy-5,6,7,8-tetrahydropterin => 7-Carboxy-7-carbaguanine. 6-Carboxy-5,6,7,8-tetrahydropterin <=> 7-Carboxy-7-carbaguanine + Ammonia (R10002, EC 4.3.99.3). Catalysed by 7-carboxy-7-deazaguanine synthase: YPA_2872.
(7) 7-Carboxy-7-carbaguanine => 7-Cyano-7-carbaguanine. 2 ATP + Ammonia + 7-Carboxy-7-carbaguanine <=> 2 AMP + 2 Diphosphate + 7-Cyano-7-carbaguanine (R09978, EC 6.3.4.20). Catalysed by 7-cyano-7-deazaguanine synthase: YPA_2645.
(8) 7-Cyano-7-carbaguanine => 7-Aminomethyl-7-carbaguanine. 7-Aminomethyl-7-carbaguanine + 2 NADP+ <=> 7-Cyano-7-carbaguanine + 2 NADPH + 2 H+ (R07605, EC 1.7.1.13). Catalysed by 7-cyano-7-deazaguanine reductase: YPA_0508.

Molybdenum cofactor biosynthesis, GTP => molybdenum cofactor (module M00880, complete in this genome):
(1) GTP => (8S)-3',8-Cyclo-7,8-dihydroguanosine 5'-triphosphate. GTP + S-Adenosyl-L-methionine + Reduced acceptor <=> (8S)-3',8-Cyclo-7,8-dihydroguanosine 5'-triphosphate + 5'-Deoxyadenosine + L-Methionine + Acceptor (R09394, EC 4.1.99.22). Catalysed by GTP 3',8-cyclase: YPA_1066.
(2) (8S)-3',8-Cyclo-7,8-dihydroguanosine 5'-triphosphate => Precursor Z. (8S)-3',8-Cyclo-7,8-dihydroguanosine 5'-triphosphate + H2O <=> Precursor Z + Diphosphate (R11372, EC 4.6.1.17). Catalysed by cyclic pyranopterin monophosphate synthase: YPA_1067.
(3) Precursor Z => Molybdopterin. Precursor Z + 2 Thiocarboxy-[sulfur-carrier protein] <=> Molybdopterin + 2 Sulfur-carrier protein (R09395, EC 2.8.1.12). Catalysed by molybdopterin synthase catalytic subunit: YPA_1069.
(4) Molybdopterin => Adenylated molybdopterin. ATP + Molybdopterin <=> Diphosphate + Adenylated molybdopterin (R09726, EC 2.7.7.75). Catalysed by molybdopterin adenylyltransferase: YPA_4058.
(5) Adenylated molybdopterin => Molybdoenzyme molybdenum cofactor. Adenylated molybdopterin + Molybdate <=> Molybdoenzyme molybdenum cofactor + AMP + H2O (R09735, EC 2.10.1.1). Catalysed by molybdopterin molybdotransferase: YPA_0791.

Further reactions:
* GTP => 2,5-Diamino-6-(5-phospho-D-ribosylamino)pyrimidin-4(3H)-one. GTP + 4 H2O <=> Formate + 2,5-Diamino-6-(5-phospho-D-ribosylamino)pyrimidin-4(3H)-one + 2 Orthophosphate (R00425, EC 3.5.4.25). Catalysed by GTP cyclohydrolase II: YPA_1581.
* 7,8-Dihydroneopterin 3'-triphosphate => 6-Pyruvoyltetrahydropterin. 7,8-Dihydroneopterin 3'-triphosphate <=> 6-Pyruvoyltetrahydropterin + Triphosphate (R04286, EC 4.2.3.12). Catalysed by 6-pyruvoyltetrahydropterin/6-carboxytetrahydropterin synthase: YPA_2871.
* 7,8-Dihydroneopterin => 7,8-Dihydroxanthopterin. 7,8-Dihydroneopterin + Oxygen <=> 7,8-Dihydroxanthopterin + Formate + Glycolaldehyde (R11037, EC 1.13.11.81). Catalysed by 7,8-dihydroneopterin aldolase/epimerase/oxygenase: YPA_3142.
* 7,8-Dihydroneopterin <=> 7,8-Dihydromonapterin (R11073, EC 5.1.99.8). Catalysed by 7,8-dihydroneopterin aldolase/epimerase/oxygenase: YPA_3142.
* Dihydrofolate <=> Folate. Dihydrofolate + NAD+ <=> Folate + NADH + H+ (R02235, EC 1.5.1.3). Catalysed by dihydrofolate reductase: YPA_4079.
* Folate => Tetrahydrofolate. Tetrahydrofolate + 2 NAD+ <=> Folate + 2 NADH + 2 H+ (R00937, EC 1.5.1.3). Catalysed by dihydrofolate reductase: YPA_4079.
* Tetrahydrofolate <=> THF-L-glutamate. ATP + Tetrahydrofolate + L-Glutamate <=> ADP + Orthophosphate + THF-L-glutamate (R00942, EC 6.3.2.17). Catalysed by dihydrofolate synthase / folylpolyglutamate synthase: YPA_2075.
* Folate => Tetrahydrofolate. Tetrahydrofolate + 2 NADP+ <=> Folate + 2 NADPH + 2 H+ (R00940, EC 1.5.1.3). Catalysed by dihydrofolate reductase: YPA_4079.
* Dihydrofolate <=> Folate. Dihydrofolate + NADP+ <=> Folate + NADPH + H+ (R02236, EC 1.5.1.3). Catalysed by dihydrofolate reductase: YPA_4079.
* 7,8-Dihydrobiopterin => Tetrahydrobiopterin. Tetrahydrobiopterin + NADP+ <=> 7,8-Dihydrobiopterin + NADPH + H+ (R11765, EC 1.5.1.3). Catalysed by dihydrofolate reductase: YPA_4079.
* Molybdoenzyme molybdenum cofactor => Guanylyl molybdenum cofactor. Molybdoenzyme molybdenum cofactor + GTP <=> Guanylyl molybdenum cofactor + Diphosphate (R11581, EC 2.7.7.77). Catalysed by molybdenum cofactor guanylyltransferase: YPA_3529.
* Chorismate => 4-Amino-4-deoxychorismate. Chorismate + L-Glutamine <=> 4-Amino-4-deoxychorismate + L-Glutamate (R01716, EC 2.6.1.85). Catalysed by para-aminobenzoate synthetase component II: YPA_3300; para-aminobenzoate synthetase component I: YPA_1145.
* 4-Amino-4-deoxychorismate => 4-Aminobenzoate. 4-Amino-4-deoxychorismate <=> 4-Aminobenzoate + Pyruvate (R05553, EC 4.1.3.38). Catalysed by 4-amino-4-deoxychorismate lyase: YPA_1922.
* THF-polyglutamate <=> THF-polyglutamate. ATP + THF-polyglutamate(n) + L-Glutamate <=> ADP + Orthophosphate + THF-polyglutamate(n+1) (R04241, EC 6.3.2.17). Catalysed by dihydrofolate synthase / folylpolyglutamate synthase: YPA_2075.

Modules complete in this genome:
* Tetrahydrofolate biosynthesis, GTP => THF (M00126)
* Molybdenum cofactor biosynthesis, GTP => molybdenum cofactor (M00880)
* PreQ1 biosynthesis, GTP => 7-Aminomethyl-7-deazaguanine (M00988)
